5-methoxybenzimidazolyl adenosylcobamide biosynthesis from adenosylcobinamide-GDP in an organism or community that the file does not name
Subsystem of filtered-Reactions.tbl (DriesClose/Validation-PaRMMoSaHN), a genome-scale metabolic model of an organism or community that the file does not name. It holds 4 reactions and 2 genes.

1. Nicotinate-nucleotide:dimethylbenzimidazole phospho-D-ribosyltransferase, EC 2.4.2.21
   Nicotinate ribonucleotide + Dimethylbenzimidazole ⇌ H+ + Niacin + alpha-Ribazole 5'-phosphate  (cytosol)
   Genes: BPNJPA_05180

2. Adenosylcobalamin 5'-phosphate synthase, EC 2.7.8.26
   alpha-Ribazole + Adenosylcobinamide-GDP ⇌ H+ + GMP + Calomide  (cytosol)
   Genes: BPNJPA_05185

3. Nicotinate-nucleotide 5-hydroxybenzimidazole phosphoribosyltransferase, EC 2.4.2.21
   Nicotinate ribonucleotide + 5-hydroxybenzimidazole → H+ + Niacin + N1-(5-Phospho-alpha-D-ribosyl)-5-hydroxybenzimidazole  (cytosol)
   Genes: BPNJPA_05180

4. adenosylcobinamide-GDP ribazoletransferase, EC 2.7.8.26
   Adenosylcobinamide-GDP + N1-(5-Phospho-alpha-D-ribosyl)-5-hydroxybenzimidazole → H+ + GMP + Coalpha-[alpha-(5-hydroxybenzimidazolyl)]-Cobeta-adenosylcobamide 5'-phosphate  (cytosol)
   Genes: BPNJPA_05185

Genes: BPNJPA_05180, BPNJPA_05185